A KEGG organism pathway
Organism: Virgibacillus sp. MSP4-1 (Prokaryotes > Bacteria > Bacilli > Virgibacillus)
The steps and any description are KEGG's general ones. This genome's genes are matched to them by orthology.

Reactions:
L-Tyrosine <=> 3-(4-Hydroxyphenyl)pyruvate. L-Tyrosine + 2-Oxoglutarate <=> 3-(4-Hydroxyphenyl)pyruvate + L-Glutamate (R00734, EC 2.6.1.1, 2.6.1.9). Catalysed by aspartate aminotransferase: GWK91_06165; histidinol-phosphate aminotransferase: GWK91_06300, GWK91_14715.
4-Hydroxyphenylacetate => 3,4-Dihydroxyphenylacetate. 4-Hydroxyphenylacetate + Oxygen + NADH + H+ <=> 3,4-Dihydroxyphenylacetate + NAD+ + H2O (R02698, EC 1.14.14.9). Catalysed by 4-hydroxyphenylacetate 3-monooxygenase: hpaB (GWK91_09765).
Succinate semialdehyde => Succinate. Succinate semialdehyde + NAD+ + H2O <=> Succinate + NADH + H+ (R00713, EC 1.2.1.16). Catalysed by succinate-semialdehyde dehydrogenase / glutarate-semialdehyde dehydrogenase: GWK91_11905.
Succinate semialdehyde => Succinate. Succinate semialdehyde + NADP+ + H2O <=> Succinate + NADPH + H+ (R00714, EC 1.2.1.16, 1.2.1.79). Catalysed by succinate-semialdehyde dehydrogenase / glutarate-semialdehyde dehydrogenase: GWK91_11905.
3-Hydroxyphenylacetate => 3,4-Dihydroxyphenylacetate. 3-Hydroxyphenylacetate + Oxygen + NADH + H+ <=> 3,4-Dihydroxyphenylacetate + NAD+ + H2O (R03299, EC 1.14.14.9). Catalysed by 4-hydroxyphenylacetate 3-monooxygenase: hpaB.
3,4-Dihydroxyphenylethyleneglycol <=> 3,4-Dihydroxymandelaldehyde. 3,4-Dihydroxyphenylethyleneglycol + NAD+ <=> 3,4-Dihydroxymandelaldehyde + NADH + H+ (R04880, EC 1.1.1.1). Catalysed by S-(hydroxymethyl)glutathione dehydrogenase / alcohol dehydrogenase: GWK91_15765.

Name of this pathway: Tyrosine metabolism - Virgibacillus sp. MSP4-1
KEGG pathway vim00350
Class: Metabolism > Amino acid metabolism
